Isoquinoline alkaloid biosynthesis in Sulfurospirillum deleyianum (strain ATCC 51133 / DSM 6946 / 5175)
Subsystem of Path2Models BMID000000140377, a genome-scale metabolic model of Sulfurospirillum deleyianum (strain ATCC 51133 / DSM 6946 / 5175). It holds 2 reactions and 4 genes.
The model assigns no subsystems; reactions are grouped by the KEGG pathway of their KEGG reaction, so a group may be only a fragment of its pathway. Arrows are two-way because the pipeline did not curate directions.

reaction | equation | compartment | EC | gene rule | PMID
L-tyrosine:2-oxoglutarate aminotransferase | 2-oxoglutarate + L-tyrosine zwitterion ⇌ 3-(4-hydroxyphenyl)pyruvate + L-glutamate | intracellular | 2.6.1.1, 2.6.1.5, 2.6.1.57, 2.6.1.9 | Sdel_1291 or Sdel_0217 or MetaCyc_GHVA_1322_MONOMER or MetaCyc_GHVA_1673_MONOMER | -
L-Tyrosine:oxygen oxidoreductase (deaminating) | H(+) + H2O + dioxygen + L-tyrosine zwitterion ⇌ H(+) + NH4(+) + 3-(4-hydroxyphenyl)pyruvate + hydrogen peroxide | intracellular | 1.4.3.2 | Sdel_0217 or Sdel_1291 | -